Pentose and glucuronate interconversions in Lactobacillus paracasei LC2W
Subsystem of AGORA2 Lactobacillus paracasei LC2W, a genome-scale metabolic model of Lactobacillus paracasei LC2W, version 2.01. It holds 17 reactions and 23 genes.
Reactions are grouped by the subsystem they have in other AGORA2 strains.

reaction | equation | compartment | EC | gene rule | PMID
D-Arabinonate hydro-lyase | D-Arabinonate ⇌ 2-Dehydro-3-deoxy-D-xylonate + H2O | cytoplasm | - | WP_012491006.1 | -
L-arabinitol:NADP oxidoreductase | L-arabinitol + NADP+ ⇌ L-arabinose + H+ + NADPH | cytoplasm | 1.1.1.21 | LC2W_RS01070 | -
L-arabinose isomerase | L-arabinose ⇌ L-Ribulose | cytoplasm | 5.3.1.4 | WP_012491089.1 or WP_012490883.1 or LC2W_RS03110 or LC2W_RS01425 | -
2-dehydro-3-deoxygluconokinase | 2-Dehydro-3-deoxy-D-gluconate + ATP → 2-Dehydro-3-deoxy-D-gluconate 6-phosphate + ADP + H+ | cytoplasm | 2.7.1.178, 2.7.1.45 | LC2W_RS01575 or LC2W_RS03755 | -
2-deoxy-D-gluconate 3-dehydrogenase | 2-Dehydro-3-deoxy-D-gluconate + NAD+ ⇌ 2,5-Diketo-3-deoxy-D-gluconate + H+ + NADH | cytoplasm | - | WP_003567943.1 or LC2W_RS13710 | -
2-deoxy-D-gluconate 3-dehydrogenase | 2-Deoxy-D-gluconate + NAD+ ⇌ 3-Dehydro-2-deoxy-D-gluconate + H+ + NADH | cytoplasm | - | LC2W_RS13710 or WP_003567943.1 | -
D ribose aldose ketose isomerase | D-ribose ⇌ D-ribulose | cytoplasm | - | LC2W_RS00385 | -
ATP:D-galacturonate 1-phosphotransferase | ATP + D-Galacturonate ⇌ ADP + D-Galacturonate 1-phosphate | cytoplasm | - | WP_003575382.1 | -
D-Ribitol-5-phosphate:NAD+ 2-oxidoreductase | NAD+ + D Ribitol 5 phosphate ⇌ 2 H+ + NADH + D-ribulose 5-phosphate(2-) | cytoplasm | - | WP_012492113.1 | -
arabinose-5-phosphate isomerase | D-ribulose 5-phosphate(2-) ⇌ D-Arabinose 5-phosphate | cytoplasm | 5.3.1.13 | LC2W_RS13705 | -
D-Ribitol-5-phosphate:NADP+ 2-oxidoreductase | NADP+ + D Ribitol 5 phosphate ⇌ 2 H+ + NADPH + D-ribulose 5-phosphate(2-) | cytoplasm | - | WP_012492113.1 | -
L-ribulose-5-phosphate 3-epimerase | L-Ribulose 5-phosphate ⇌ L-Xylulose 5-phosphate | cytoplasm | - | 999378.3.1760_38.peg or 999378.3.2847_38.peg | -
L-ribulose-phosphate 4-epimerase | L-Ribulose 5-phosphate ⇌ D-xylulose 5-phosphate(2-) | cytoplasm | 5.1.3.4 | LC2W_RS13935 or WP_003568027.1 | -
Rhamnulose-1-phosphate aldolase (xylulose-1-phosphate) | L-Xylulose 1-phosphate → Dihydroxyacetone phosphate + glycolaldehyde | cytoplasm | 4.1.2.19 | LC2W_RS14035 or LC2W_RS00840 | -
UDP galactose:undecaprenyl-phosphate galactose phosphotransferase | Undecaprenyl phosphate + UDP-D-galactose(2-) ⇌ alpha-D-Galactosyl-diphosphoundecaprenol + UMP | cytoplasm | - | LC2W_RS10570 | -
UDPglucoseNAD+ oxidoreductase | H2O + 2 NAD+ + UDPglucose ⇌ 3 H+ + 2 NADH + UDP-D-glucuronate | cytoplasm | 1.1.1.22 | - | -
xylose isomerase | aldehydo-D-xylose ⇌ D-xylulose | cytoplasm | 5.3.1.5 | WP_014566506.1 or LC2W_RS06325 | -